# 2-Oxocarboxylic acid metabolism - Cohnella cholangitidis
KEGG pathway cchl01210
Organism: Cohnella cholangitidis (Prokaryotes > Bacteria > Bacilli > Cohnella)
Derived from the reference map by orthology, which does not show that the pathway is active here.
Only part of this genome's gene assignments is listed here.
Class: Pathway map

2-Oxocarboxylic acids, also called 2-oxo acids and alpha-keto acids, are the most elementary set of metabolites that includes pyruvate (2-oxopropanoate), 2-oxobutanoate, oxaloacetate (2-oxosuccinate) and 2-oxoglutarate. This diagram illustrates the architecture of chain extension and modification reaction modules for 2-oxocarboxylic acids. The chain extension module RM001 is a tricarboxylic pathway where acetyl-CoA derived carbon is used to extend the chain length by one. The chain modification modules RM002 (including RM032) and RM033, together with a reductive amination step (RC00006 or RC00036), generate basic and branched-chain amino acids, respectively. The modification module RM030 is used in the biosynthesis of glucosinolates, a class of plant secondary metabolites, for conversion to oxime followed by addition of thio-glucose moiety. Furthermore, the chain extension from 2-oxoadipate to 2-oxosuberate is followed by coenzyme B biosynthesis in methonogenic archaea.

## Citrate cycle, first carbon oxidation, oxaloacetate => 2-oxoglutarate (module M00010, complete in this genome)
1. Oxaloacetate + Acetyl-CoA => Citrate. Citrate + CoA <=> Acetyl-CoA + H2O + Oxaloacetate (R00351, EC 2.3.3.5). Catalysed by 2-methylcitrate synthase: citZ (FPL14_05655).
2. Citrate => Isocitrate. Citrate <=> cis-Aconitate + H2O (R01325, EC 4.2.1.3). Catalysed by aconitate hydratase A / 2-methylisocitrate dehydratase: acnA (FPL14_09410). Then: Isocitrate <=> cis-Aconitate + H2O (R01900, EC 4.2.1.3). Catalysed by aconitate hydratase A / 2-methylisocitrate dehydratase: acnA. Alternatively: Citrate <=> Isocitrate (R01324, EC 4.2.1.3). Catalysed by aconitate hydratase A / 2-methylisocitrate dehydratase: acnA.
3. Isocitrate => 2-Oxoglutarate. Reaction R01899 then R00268 or R00267 or R00709.

## Leucine biosynthesis, 2-oxoisovalerate => 2-oxoisocaproate (module M00432, complete in this genome)
1. 3-Methyl-2-oxobutanoic acid + Acetyl-CoA => alpha-Isopropylmalate. alpha-Isopropylmalate + CoA <=> Acetyl-CoA + 3-Methyl-2-oxobutanoic acid + H2O (R01213, EC 2.3.3.13). Catalysed by 2-isopropylmalate synthase: FPL14_20290, FPL14_21320, FPL14_23945.
2. alpha-Isopropylmalate => (2R,3S)-3-Isopropylmalate. alpha-Isopropylmalate <=> 2-Isopropylmaleate + H2O (R03968, EC 4.2.1.33). Catalysed by 3-isopropylmalate/(R)-2-methylmalate dehydratase large subunit: leuC (FPL14_27415); 3-isopropylmalate/(R)-2-methylmalate dehydratase small subunit: leuD (FPL14_27420). Then: (2R,3S)-3-Isopropylmalate <=> 2-Isopropylmaleate + H2O (R04001, EC 4.2.1.33). Catalysed by 3-isopropylmalate/(R)-2-methylmalate dehydratase large subunit: leuC; 3-isopropylmalate/(R)-2-methylmalate dehydratase small subunit: leuD.
3. (2R,3S)-3-Isopropylmalate => 4-Methyl-2-oxopentanoate. (2R,3S)-3-Isopropylmalate + NAD+ <=> (2S)-2-Isopropyl-3-oxosuccinate + NADH + H+ (R04426, EC 1.1.1.85). Catalysed by 3-isopropylmalate dehydrogenase: leuB (FPL14_21330). Then: 4-Methyl-2-oxopentanoate + CO2 <=> (2S)-2-Isopropyl-3-oxosuccinate (R01652). Non-enzymatic.

## Ornithine biosynthesis, glutamate => ornithine (module M00028, complete in this genome)
1. L-Glutamate => N-Acetyl-L-glutamate. Acetyl-CoA + L-Glutamate <=> CoA + N-Acetyl-L-glutamate (R00259, EC 2.3.1.1). Catalysed by glutamate N-acetyltransferase / amino-acid N-acetyltransferase: argJ (FPL14_10975).
2. N-Acetyl-L-glutamate => N-Acetyl-L-glutamate 5-phosphate. ATP + N-Acetyl-L-glutamate <=> ADP + N-Acetyl-L-glutamate 5-phosphate (R02649, EC 2.7.2.8). Catalysed by acetylglutamate kinase: argB (FPL14_10970).
3. N-Acetyl-L-glutamate 5-phosphate => N-Acetyl-L-glutamate 5-semialdehyde. Reaction R03443.
4. N-Acetyl-L-glutamate 5-semialdehyde => N-Acetylornithine. Reaction R02283.
5. N-Acetylornithine => L-Ornithine. N-Acetylornithine + L-Glutamate <=> L-Ornithine + N-Acetyl-L-glutamate (R02282, EC 2.3.1.35). Catalysed by glutamate N-acetyltransferase / amino-acid N-acetyltransferase: argJ.

## Isoleucine biosynthesis, pyruvate => 2-oxobutanoate (module M00535, partly present)
1. Pyruvate => (R)-2-Methylmalate. Reaction R07399.
2. (R)-2-Methylmalate => 2-Methylmaleate. (R)-2-Methylmalate <=> 2-Methylmaleate + H2O (R03896, EC 4.2.1.35). Catalysed by 3-isopropylmalate/(R)-2-methylmalate dehydratase large subunit: leuC; 3-isopropylmalate/(R)-2-methylmalate dehydratase small subunit: leuD.
3. 2-Methylmaleate => D-erythro-3-Methylmalate. 2-Methylmaleate + H2O <=> D-erythro-3-Methylmalate (R03898, EC 4.2.1.35). Catalysed by 3-isopropylmalate/(R)-2-methylmalate dehydratase large subunit: leuC; 3-isopropylmalate/(R)-2-methylmalate dehydratase small subunit: leuD.
4. D-erythro-3-Methylmalate => 2-Oxobutanoate. 2-Oxobutanoate + CO2 + NADH + H+ <=> D-erythro-3-Methylmalate + NAD+ (R00994, EC 1.1.1.85). Catalysed by 3-isopropylmalate dehydrogenase: leuB.

## Further reactions
* Pyruvate => (S)-2-Acetolactate. (S)-2-Acetolactate + CO2 <=> 2 Pyruvate (R00226, EC 2.2.1.6). Catalysed by acetolactate synthase I/II/III large subunit: FPL14_08555, ilvB (FPL14_10845), ilvB (FPL14_21280); acetolactate synthase I/III small subunit: ilvN (FPL14_10850).
* (R)-2,3-Dihydroxy-3-methylbutanoate => 3-Methyl-2-oxobutanoic acid. (R)-2,3-Dihydroxy-3-methylbutanoate <=> 3-Methyl-2-oxobutanoic acid + H2O (R04441, EC 4.2.1.9). Catalysed by dihydroxy-acid dehydratase: ilvD (FPL14_04445).
* 2-Oxobutanoate => (S)-2-Aceto-2-hydroxybutanoate. Pyruvate + 2-Oxobutanoate <=> (S)-2-Aceto-2-hydroxybutanoate + CO2 (R08648, EC 2.2.1.6). Catalysed by acetolactate synthase I/II/III large subunit: FPL14_08555, ilvB; acetolactate synthase I/III small subunit: ilvN.
* (R)-2,3-Dihydroxy-3-methylpentanoate => (S)-3-Methyl-2-oxopentanoic acid. (R)-2,3-Dihydroxy-3-methylpentanoate <=> (S)-3-Methyl-2-oxopentanoic acid + H2O (R05070, EC 4.2.1.9). Catalysed by dihydroxy-acid dehydratase: ilvD.
* 4-Phospho-L-aspartate => L-Aspartate 4-semialdehyde. L-Aspartate 4-semialdehyde + Orthophosphate + NADP+ <=> 4-Phospho-L-aspartate + NADPH + H+ (R02291, EC 1.2.1.11). Catalysed by aspartate-semialdehyde dehydrogenase: FPL14_02035.
* L-Aspartate 4-semialdehyde => L-2,4-Diaminobutanoate. L-Glutamate + L-Aspartate 4-semialdehyde <=> 2-Oxoglutarate + L-2,4-Diaminobutanoate (R06977, EC 2.6.1.76). Catalysed by diaminobutyrate-2-oxoglutarate transaminase: FPL14_15105.
* 2-Oxoglutarate => Succinyl-CoA. 2 Reduced ferredoxin + Succinyl-CoA + CO2 + 2 H+ <=> 2 Oxidized ferredoxin + 2-Oxoglutarate + CoA (R01197, EC 1.2.7.11, 1.2.7.3). Catalysed by 2-oxoglutarate/2-oxoacid ferredoxin oxidoreductase subunit alpha: FPL14_01920.
* 2-Oxoglutarate => Succinyl-CoA. 2-Oxoglutarate + CoA + NAD+ <=> Succinyl-CoA + CO2 + NADH + H+ (R08549, EC 1.2.1.105). Catalysed by dihydrolipoyl dehydrogenase: lpdA (FPL14_26325), lpdA (FPL14_28145); 2-oxoglutarate dehydrogenase E2 component (dihydrolipoamide succinyltransferase): odhB (FPL14_08310).
* 2-Oxoadipate => Glutaryl-CoA. 2-Oxoadipate + CoA + NAD+ <=> Glutaryl-CoA + CO2 + NADH + H+ (R01933, EC 1.2.1.-). Catalysed by dihydrolipoyl dehydrogenase: lpdA; 2-oxoglutarate dehydrogenase E2 component (dihydrolipoamide succinyltransferase): odhB.
* Pyruvate => Acetyl-CoA. Pyruvate + CoA + NAD+ <=> Acetyl-CoA + CO2 + NADH + H+ (R00209, EC 1.2.1.104). Catalysed by pyruvate dehydrogenase E1 component subunit alpha: pdhA (FPL14_28130); pyruvate dehydrogenase E1 component subunit beta: FPL14_28135; dihydrolipoyl dehydrogenase: lpdA; pyruvate dehydrogenase E2 component (dihydrolipoyllysine-residue acetyltransferase): FPL14_28140.
* Pyruvate => Acetyl-CoA. 2 Reduced ferredoxin + Acetyl-CoA + CO2 + 2 H+ <=> 2 Oxidized ferredoxin + Pyruvate + CoA (R01196, EC 1.2.7.1, 1.2.7.11). Catalysed by pyruvate ferredoxin oxidoreductase alpha subunit: FPL14_28210; pyruvate ferredoxin oxidoreductase gamma subunit: FPL14_28205; 2-oxoglutarate/2-oxoacid ferredoxin oxidoreductase subunit alpha: FPL14_01920.
* 3-Methyl-2-oxobutanoic acid => 2-Methylpropanoyl-CoA. 3-Methyl-2-oxobutanoic acid + CoA + NAD+ <=> 2-Methylpropanoyl-CoA + CO2 + NADH + H+ (R01210, EC 1.2.1.25). Catalysed by 2-oxoisovalerate dehydrogenase E1 component subunit alpha: FPL14_26330; 2-oxoisovalerate dehydrogenase E1 component subunit beta: FPL14_26335; dihydrolipoyl dehydrogenase: lpdA; 2-oxoisovalerate dehydrogenase E2 component (dihydrolipoyl transacylase): FPL14_26340.
* 2-Oxobutanoate => Propanoyl-CoA. 2 Oxidized ferredoxin + 2-Oxobutanoate + CoA <=> 2 Reduced ferredoxin + Propanoyl-CoA + CO2 + 2 H+ (R01199, EC 1.2.7.1). Catalysed by pyruvate ferredoxin oxidoreductase alpha subunit: FPL14_28210; pyruvate ferredoxin oxidoreductase gamma subunit: FPL14_28205.
* (S)-3-Methyl-2-oxopentanoic acid => (S)-2-Methylbutanoyl-CoA. (S)-3-Methyl-2-oxopentanoic acid + CoA + NAD+ <=> (S)-2-Methylbutanoyl-CoA + CO2 + NADH + H+ (R03171, EC 1.2.1.25). Catalysed by 2-oxoisovalerate dehydrogenase E1 component subunit alpha: FPL14_26330; 2-oxoisovalerate dehydrogenase E1 component subunit beta: FPL14_26335; dihydrolipoyl dehydrogenase: lpdA; 2-oxoisovalerate dehydrogenase E2 component (dihydrolipoyl transacylase): FPL14_26340.
* alpha-Isopropylmalate => (2R,3S)-3-Isopropylmalate. (2R,3S)-3-Isopropylmalate <=> alpha-Isopropylmalate (R10170, EC 4.2.1.33). Catalysed by 3-isopropylmalate/(R)-2-methylmalate dehydratase large subunit: leuC; 3-isopropylmalate/(R)-2-methylmalate dehydratase small subunit: leuD.
* (2R,3S)-3-Isopropylmalate => 4-Methyl-2-oxopentanoate. (2R,3S)-3-Isopropylmalate + NAD+ <=> 4-Methyl-2-oxopentanoate + CO2 + NADH + H+ (R10052, EC 1.1.1.85). Catalysed by 3-isopropylmalate dehydrogenase: leuB.
* 4-Methyl-2-oxopentanoate => 3-Methylbutanoyl-CoA. 4-Methyl-2-oxopentanoate + CoA + NAD+ <=> 3-Methylbutanoyl-CoA + CO2 + NADH + H+ (R01651, EC 1.2.1.25). Catalysed by 2-oxoisovalerate dehydrogenase E1 component subunit alpha: FPL14_26330; 2-oxoisovalerate dehydrogenase E1 component subunit beta: FPL14_26335; dihydrolipoyl dehydrogenase: lpdA; 2-oxoisovalerate dehydrogenase E2 component (dihydrolipoyl transacylase): FPL14_26340.
* 2-(2'-Methylthio)ethylmalic acid <=> 3-(2'-Methylthio)ethylmalic acid (R08620, EC 4.2.1.170). Catalysed by 3-isopropylmalate/(R)-2-methylmalate dehydratase large subunit: leuC.
* 2-(3'-Methylthio)propylmalic acid <=> 3-(3'-Methylthio)propylmalic acid (R08624, EC 4.2.1.170). Catalysed by 3-isopropylmalate/(R)-2-methylmalate dehydratase large subunit: leuC.
* 2-(4'-Methylthio)butylmalic acid <=> 3-(4'-Methylthio)butylmalic acid (R08628, EC 4.2.1.170). Catalysed by 3-isopropylmalate/(R)-2-methylmalate dehydratase large subunit: leuC.
* 2-(5'-Methylthio)pentylmalic acid <=> 3-(5'-Methylthio)pentylmalic acid (R08634, EC 4.2.1.170). Catalysed by 3-isopropylmalate/(R)-2-methylmalate dehydratase large subunit: leuC.
* 2-(6'-Methylthio)hexylmalic acid <=> 3-(6'-Methylthio)hexylmalic acid (R08641, EC 4.2.1.170). Catalysed by 3-isopropylmalate/(R)-2-methylmalate dehydratase large subunit: leuC.
* 2-(7'-Methylthio)heptylmalic acid <=> 3-(7'-Methylthio)heptylmalic acid (R08645, EC 4.2.1.170). Catalysed by 3-isopropylmalate/(R)-2-methylmalate dehydratase large subunit: leuC.

## Modules complete in this genome
* Ornithine biosynthesis, glutamate => ornithine (M00028)
* Citrate cycle, first carbon oxidation, oxaloacetate => 2-oxoglutarate (M00010)
* Leucine biosynthesis, 2-oxoisovalerate => 2-oxoisocaproate (M00432)
* Pyruvate oxidation, pyruvate => acetyl-CoA (M00307)

## Related pathways
* Citrate cycle (TCA cycle); Arginine biosynthesis; Alanine, aspartate and glutamate metabolism; Glycine, serine and threonine metabolism; Cysteine and methionine metabolism; Valine, leucine and isoleucine biosynthesis; Lysine biosynthesis; Lysine degradation; Pyruvate metabolism; Propanoate metabolism; Methane metabolism
